# Cardiolipin Biosynthesis CL(16:0/18:0/18:0/22:5(7Z,10Z,13Z,16Z,19Z)) (SMP0068570, PW069583)

Organism: Mus musculus
Category: Metabolic

## Reactions
1. NADH + Dihydroxyacetone phosphate + Hydrogen Ion => NAD + Glycerol 3-phosphate; catalyst: Glycerol-3-phosphate dehydrogenase [NAD(+)], cytoplasmic (Gpd1)
2. Palmityl-CoA + Glycerol 3-phosphate => Coenzyme A + LPA(16:0/0:0); catalyst: Glycerol-3-phosphate acyltransferase 1, mitochondrial (Gpam)
3. Stearoyl-CoA + LPA(16:0/0:0) => Coenzyme A + PA(16:0/18:0); catalyst: 1-acyl-sn-glycerol-3-phosphate acyltransferase epsilon (Agpat5)
4. Transport: PA(16:0/18:0) [Mitochondrial Outer Membrane] => PA(16:0/18:0) [Mitochondrial Inner Membrane]
5. Cytidine triphosphate + PA(16:0/18:0) => CDP-DG(16:0/18:0) + Pyrophosphate; catalyst: Phosphatidate cytidylyltransferase 2 (Cds2); EC 2.7.7.41
6. CDP-DG(16:0/18:0) + Glycerol 3-phosphate => Cytidine monophosphate + PGP(16:0/18:0); catalyst: CDP-diacylglycerol--glycerol-3-phosphate 3-phosphatidyltransferase, mitochondrial (Pgs1); EC 2.7.8.5
7. Water + PGP(16:0/18:0) => PG(16:0/18:0) + Phosphate; catalyst: Phosphatidylglycerophosphatase and protein-tyrosine phosphatase 1 (Ptpmt1)
8. CDP-DG(18:0/22:5(7Z,10Z,13Z,16Z,19Z)) + PG(16:0/18:0) => Cytidine monophosphate + CL(16:0/18:0/18:0/22:5(7Z,10Z,13Z,16Z,19Z)); catalyst: Cardiolipin synthase (CMP-forming) (Crls1)

## Linked pathways
Glycolysis via Dihydroxyacetone phosphate

## Proteins
Glycerol-3-phosphate acyltransferase 1, mitochondrial (Gpam, Q61586); Phosphatidylglycerophosphatase and protein-tyrosine phosphatase 1 (Ptpmt1, Q66GT5); CDP-diacylglycerol--glycerol-3-phosphate 3-phosphatidyltransferase, mitochondrial (Pgs1, Q8BHF7); Phosphatidate cytidylyltransferase 2 (Cds2, Q99L43); 1-acyl-sn-glycerol-3-phosphate acyltransferase epsilon (Agpat5, Q9D1E8); Cardiolipin synthase (CMP-forming) (Crls1, Q80ZM8); Glycerol-3-phosphate dehydrogenase [NAD(+)], cytoplasmic (Gpd1, P13707)

## Metabolites
CDP-DG(16:0/18:0); CDP-DG(18:0/22:5(7Z,10Z,13Z,16Z,19Z)); CL(16:0/18:0/18:0/22:5(7Z,10Z,13Z,16Z,19Z)); Coenzyme A; Cytidine monophosphate; Cytidine triphosphate; Dihydroxyacetone phosphate; Glycerol 3-phosphate; Hydrogen Ion; LPA(16:0/0:0); NAD; NADH; PA(16:0/18:0); PG(16:0/18:0); PGP(16:0/18:0); Palmityl-CoA; Phosphate; Pyrophosphate; Stearoyl-CoA; Water

## Description
Cardiolipin (CL) is an important component of the inner mitochondrial membrane where it constitutes about 20% of the total lipid composition. It is essential for the optimal function of numerous enzymes that are involved in mitochondrial energy metabolism (Wikipedia). Cardiolipin biosynthesis occurs mainly in the mitochondria, but there also exists an alternative synthesis route for CDP-diacylglycerol that takes place in the endoplasmic reticulum. This second route may supplement this pathway. All membrane-localized enzymes are coloured dark green in the image. First, dihydroxyacetone phosphate (or glycerone phosphate) from glycolysis is used by the cytosolic enzyme glycerol-3-phosphate dehydrogenase [NAD(+)] to synthesize sn-glycerol 3-phosphate. Second, the mitochondrial outer membrane enzyme glycerol-3-phosphate acyltransferase esterifies an acyl-group to the sn-1 position of sn-glycerol 3-phosphate to form 1-acyl-sn-glycerol 3-phosphate (lysophosphatidic acid or LPA). Third, the enzyme 1-acyl-sn-glycerol-3-phosphate acyltransferase converts LPA into phosphatidic acid (PA or 1,2-diacyl-sn-glycerol 3-phosphate) by esterifying an acyl-group to the sn-2 position of the glycerol backbone. PA is then transferred to the inner mitochondrial membrane to continue cardiolipin synthesis. Fourth, magnesium-dependent phosphatidate cytidylyltransferase catalyzes the conversion of PA into CDP-diacylglycerol. Fifth, CDP-diacylglycerol--glycerol-3-phosphate 3-phosphatidyltransferase synthesizes phosphatidylglycerophosphate (PGP). Sixth, phosphatidylglycerophosphatase and protein-tyrosine phosphatase dephosphorylates PGP to form phosphatidylglycerol (PG). Last, cardiolipin synthase catalyzes the synthesis of cardiolipin by transferring a phosphatidyl group from a second CDP-diacylglycerol to PG. It requires a divalent metal cation cofactor.